One subsystem of The Consensus Genome-Scale Metabolic Model of Yeast (hongzhonglu/digital_cell_course), a genome-scale metabolic model of Saccharomyces cerevisiae S288C: 174 reactions and 68 genes.

- ATP [cytoplasm] + H2O [cytoplasm] -> ADP [cytoplasm] + H+ [extracellular] + phosphate [cytoplasm]. ATPase, cytosolic (EC 3.6.1.5, 3.6.3.6), encoded by (PMP1 [YCR024C-A] and PMP2 [YEL017C-A] and PMA1 [YGL008C]) or (PMP1 [YCR024C-A] and PMP2 [YEL017C-A] and PMA2 [YPL036W]) or YND1 [YER005W]. PMID 10409709. KEGG R00086; MetaNetX MNXR96131.
- (R,R)-2,3-butanediol [cytoplasm] <-> (R,R)-2,3-butanediol [extracellular]. (R,R)-butanediol transport, no gene assigned. PMID 10938079. MetaNetX MNXR136615.
- 2-methylbutyl acetate [cytoplasm] -> 2-methylbutyl acetate [extracellular]. 2-methylbutyl transport, no gene assigned. PMID 10653746. MetaNetX MNXR94808.
- 5-formyltetrahydrofolic acid [extracellular] <-> 5-formyltetrahydrofolic acid [cytoplasm]. 5-formyltetrahydrofolic acid transport, no gene assigned. PMID 8573145. MetaNetX MNXR95074.
- ethyl acetate [cytoplasm] -> ethyl acetate [extracellular]. acetic ester transport, no gene assigned. PMID 10653746.
- ammonium [extracellular] <-> ammonium [cytoplasm]. ammonia transport, encoded by ATO3 [YDR384C] or MEP1 [YGR121C] or MEP2 [YNL142W] or MEP3 [YPR138C]. PMID 12966084. MetaNetX MNXR101950.
- D-fructose [extracellular] -> D-fructose [cytoplasm]. D-fructose transport, encoded by HXT15 [YDL245C] or HXT7 [YDR342C] or HXT6 [YDR343C] or HXT3 [YDR345C] or HXT13 [YEL069C] or HXT10 [YFL011W] or HXT4 [YHR092C] or HXT1 [YHR094C] or HXT5 [YHR096C] or HXT8 [YJL214W] or HXT9 [YJL219W] or HXT16 [YJR158W] or HXT2 [YMR011W] or HXT17 [YNR072W] or HXT11 [YOL156W]. MetaNetX MNXR99664. equation curated (Issue #332)
- folate [extracellular] <-> folate [cytoplasm]. folic acid transport, no gene assigned. PMID 15215118. MetaNetX MNXR105408.
- D-glucose [extracellular] -> D-glucose [cytoplasm]. glucose transport, encoded by HXT15 [YDL245C] or MPH2 [YDL247W] or HXT7 [YDR342C] or HXT6 [YDR343C] or HXT3 [YDR345C] or STL1 [YDR536W] or HXT13 [YEL069C] or HXT10 [YFL011W] or HXT4 [YHR092C] or HXT1 [YHR094C] or HXT5 [YHR096C] or HXT8 [YJL214W] or HXT9 [YJL219W] or HXT16 [YJR158W] or MPH3 [YJR160C] or GAL2 [YLR081W] or HXT2 [YMR011W] or HXT17 [YNR072W] or HXT11 [YOL156W] or CIN10 [YDR387C]. PMID 10618490. MetaNetX MNXR100188.
- H+ [extracellular] + myo-inositol [extracellular] -> H+ [cytoplasm] + myo-inositol [cytoplasm]. inositol transport, encoded by ITR1 [YDR497C] or ITR2 [YOL103W]. MetaNetX MNXR100841.
- iron(2+) [extracellular] -> iron(2+) [cytoplasm]. iron (II) transport, encoded by FET4 [YMR319C] or FET3 [YMR058W]. PMID 9115232. MetaNetX MNXR99505.
- isoamyl acetate [cytoplasm] -> isoamyl acetate [extracellular]. isoamyl acetate transport, no gene assigned. PMID 10653746. MetaNetX MNXR100774.
- isobutyl acetate [cytoplasm] -> isobutyl acetate [extracellular]. isobutyl acetate transport, no gene assigned. PMID 10653746. MetaNetX MNXR100779.
- H+ [extracellular] + L-asparagine [extracellular] <-> H+ [cytoplasm] + L-asparagine [cytoplasm]. L-asparagine transport, encoded by AGP1 [YCL025C] or GNP1 [YDR508C] or GAP1 [YKR039W] or DIP5 [YPL265W]. PMID 8660458. MetaNetX MNXR96066.
- H+ [extracellular] + L-cysteine [extracellular] <-> H+ [cytoplasm] + L-cysteine [cytoplasm]. L-cystine transport, encoded by BAP2 [YBR068C] or TAT1 [YBR069C] or AGP1 [YCL025C] or BAP3 [YDR046C] or GNP1 [YDR508C] or GAP1 [YKR039W] or TAT2 [YOL020W]. PMID 9573211. MetaNetX MNXR97027.
- H+ [extracellular] + L-glutamine [extracellular] <-> H+ [cytoplasm] + L-glutamine [cytoplasm]. L-glutamine transport, encoded by AGP1 [YCL025C] or GNP1 [YDR508C] or GAP1 [YKR039W] or DIP5 [YPL265W]. MetaNetX MNXR100260.
- H+ [extracellular] + L-histidine [extracellular] <-> H+ [cytoplasm] + L-histidine [cytoplasm]. L-histidine transport, encoded by TAT1 [YBR069C] or HIP1 [YGR191W] or GAP1 [YKR039W]. MetaNetX MNXR100645.
- H+ [extracellular] + L-isoleucine [extracellular] <-> H+ [cytoplasm] + L-isoleucine [cytoplasm]. L-isoleucine transport, encoded by BAP2 [YBR068C] or TAT1 [YBR069C] or AGP1 [YCL025C] or BAP3 [YDR046C] or GAP1 [YKR039W]. MetaNetX MNXR100822.
- H+ [extracellular] + L-leucine [extracellular] <-> H+ [cytoplasm] + L-leucine [cytoplasm]. L-leucine transport, encoded by BAP2 [YBR068C] or TAT1 [YBR069C] or AGP1 [YCL025C] or BAP3 [YDR046C] or GNP1 [YDR508C] or GAP1 [YKR039W]. MetaNetX MNXR101055.
- H+ [extracellular] + L-methionine [extracellular] <-> H+ [cytoplasm] + L-methionine [cytoplasm]. L-methionine transport, encoded by BAP2 [YBR068C] or AGP1 [YCL025C] or BAP3 [YDR046C] or GNP1 [YDR508C] or MUP1 [YGR055W] or MUP3 [YHL036W] or GAP1 [YKR039W]. MetaNetX MNXR101490.
- H+ [extracellular] + L-phenylalanine [extracellular] <-> H+ [cytoplasm] + L-phenylalanine [cytoplasm]. L-phenylalanine transport, encoded by BAP2 [YBR068C] or AGP1 [YCL025C] or BAP3 [YDR046C] or GAP1 [YKR039W] or TAT2 [YOL020W]. MetaNetX MNXR102635.
- H+ [extracellular] + L-serine [extracellular] <-> H+ [cytoplasm] + L-serine [cytoplasm]. L-serine transport, encoded by AGP1 [YCL025C] or GNP1 [YDR508C] or AGP3 [YFL055W] or GAP1 [YKR039W] or DIP5 [YPL265W] or TMS1 [YDR105C]. MetaNetX MNXR104352.
- H+ [extracellular] + L-threonine [extracellular] <-> H+ [cytoplasm] + L-threonine [cytoplasm]. L-threonine transport, encoded by AGP1 [YCL025C] or GNP1 [YDR508C] or GAP1 [YKR039W]. PMID 9489675. MetaNetX MNXR104850.
- H+ [extracellular] + L-tryptophan [extracellular] <-> H+ [cytoplasm] + L-tryptophan [cytoplasm]. L-tryptophan transport, encoded by BAP2 [YBR068C] or TAT1 [YBR069C] or BAP3 [YDR046C] or GAP1 [YKR039W] or TAT2 [YOL020W]. PMID 9573211. MetaNetX MNXR104950.
- H+ [extracellular] + L-tyrosine [extracellular] <-> H+ [cytoplasm] + L-tyrosine [cytoplasm]. L-tyrosine transport, encoded by BAP2 [YBR068C] or TAT1 [YBR069C] or AGP1 [YCL025C] or BAP3 [YDR046C] or GAP1 [YKR039W] or TAT2 [YOL020W]. MetaNetX MNXR105003.
- H+ [extracellular] + L-valine [extracellular] <-> H+ [cytoplasm] + L-valine [cytoplasm]. L-valine transport, encoded by BAP2 [YBR068C] or TAT1 [YBR069C] or AGP1 [YCL025C] or BAP3 [YDR046C] or GAP1 [YKR039W]. MetaNetX MNXR105188.
- phenethyl acetate [cytoplasm] -> phenethyl acetate [extracellular]. phenethyl acetate transport, no gene assigned. PMID 10653746. MetaNetX MNXR102622.
- H+ [extracellular] + phosphate [extracellular] <-> H+ [cytoplasm] + phosphate [cytoplasm]. phosphate transport, encoded by PHO89 [YBR296C] or PHO87 [YCR037C] or PHO90 [YJL198W] or PHO84 [YML123C] or PHO91 [YNR013C]. MetaNetX MNXR102872.
- H+ [extracellular] + potassium [extracellular] <-> H+ [cytoplasm] + potassium [cytoplasm]. potassium transport, encoded by NHX1 [YDR456W] or TRK1 [YJL129C]. PMID 3043197.
- H+ [extracellular] + sodium [cytoplasm] <-> H+ [cytoplasm] + sodium [extracellular]. sodium proton antiporter, encoded by NHX1 [YDR456W] or NHA1 [YLR138W].
- sulphate [extracellular] -> sulphate [cytoplasm]. sulfate uniport, encoded by SUL1 [YBR294W] or SUL2 [YLR092W]. MetaNetX MNXR104469.
- sulphite [cytoplasm] -> sulphite [extracellular]. sulfite transport, encoded by SSU1 [YPL092W]. PMID 10870099. MetaNetX MNXR104460.
- taurine [cytoplasm] <-> taurine [extracellular]. taurine transport, no gene assigned. PMID 8293962. MetaNetX MNXR104733.
- H+ [extracellular] + thiamine [extracellular] -> H+ [cytoplasm] + thiamine [cytoplasm]. thiamine transport, encoded by THI7 [YLR237W] or NRT1 [YOR071C] or THI72 [YOR192C]. MetaNetX MNXR138863. MetaNetX ID curated (PR #220)
- H2O [extracellular] <-> H2O [cytoplasm]. water diffusion, encoded by AQY2 [YLL052C] or AQY1 [YPR192W]. PMID 9765289. MetaNetX MNXR98641.
- 2-isopropylmalate [cytoplasm] <-> 2-isopropylmalate [extracellular]. 2-isopropylmalate transport, no gene assigned.
- 2-methylbutanol [cytoplasm] <-> 2-methylbutanol [extracellular]. 2-methyl-1-butanol transport, no gene assigned. MetaNetX MNXR94810.
- 2-methylbutanal [cytoplasm] <-> 2-methylbutanal [extracellular]. 2-methylbutanal transport, no gene assigned. MetaNetX MNXR94809.
- isobutyraldehyde [cytoplasm] <-> isobutyraldehyde [extracellular]. 2-methylpropanal transport, no gene assigned. MetaNetX MNXR94812.
- 2-phenylethanol [extracellular] <-> 2-phenylethanol [cytoplasm]. 2-phenylethanol transport, no gene assigned. MetaNetX MNXR94828.
- (S)-3-methyl-2-oxopentanoate [extracellular] <-> (S)-3-methyl-2-oxopentanoate [cytoplasm]. 3-methyl-oxopentanoate trasport, no gene assigned. MetaNetX MNXR94926.
- 3-methylbutanal [cytoplasm] <-> 3-methylbutanal [extracellular]. 3-methylbutanal transport, no gene assigned. MetaNetX MNXR137944. MetaNetX ID curated (PR #220)
- 4-aminobenzoate [cytoplasm] <-> 4-aminobenzoate [extracellular]. 4-aminobenzoate transport, no gene assigned. MetaNetX MNXR94995.
- 7,8-diaminononanoate [extracellular] <-> 7,8-diaminononanoate [cytoplasm]. 7,8-diaminononanoate transport, no gene assigned.
- acetaldehyde [extracellular] <-> acetaldehyde [cytoplasm]. acetaldehyde transport, no gene assigned. MetaNetX MNXR95212.
- citrate [extracellular] <-> citrate [cytoplasm]. citrate transport, no gene assigned. MetaNetX MNXR96756.
- CO2 [cytoplasm] <-> CO2 [extracellular]. CO2 transport, no gene assigned. MetaNetX MNXR96810.
- alpha-D-glucosamine 6-phosphate [extracellular] <-> alpha-D-glucosamine 6-phosphate [cytoplasm]. D-glucosamine 6-phosphate uniport, no gene assigned.
- 2'-deoxyadenosine [extracellular] -> 2'-deoxyadenosine [cytoplasm]. deoxyadenosine transport, no gene assigned. MetaNetX MNXR97081.
- deoxycytidine [extracellular] -> deoxycytidine [cytoplasm]. deoxycytidine transport, no gene assigned. MetaNetX MNXR97208.
- 2'-deoxyguanosine [extracellular] -> 2'-deoxyguanosine [cytoplasm]. deoxyguanosine transport, no gene assigned. MetaNetX MNXR97324.
- 2'-deoxyinosine [extracellular] -> 2'-deoxyinosine [cytoplasm]. deoxyinosine transport, no gene assigned. MetaNetX MNXR97466.
- dTTP [extracellular] <-> dTTP [cytoplasm]. dTTP uniport, no gene assigned. MetaNetX MNXR97810.
- ethanol [cytoplasm] <-> ethanol [extracellular]. ethanol transport, no gene assigned. MetaNetX MNXR97980.
- myristate [extracellular] <-> myristate [cytoplasm]. myristate (n-C14:0) transport, no gene assigned. MetaNetX MNXR128297.
- fumarate [extracellular] <-> fumarate [cytoplasm]. formate transport, no gene assigned. MetaNetX MNXR99715.
- glycolaldehyde [extracellular] <-> glycolaldehyde [cytoplasm]. glycoaldehyde transport, no gene assigned. MetaNetX MNXR100061.
- guanosine [extracellular] -> guanosine [cytoplasm]. guanosine transport, no gene assigned. MetaNetX MNXR100433.
- H+ [extracellular] -> H+ [cytoplasm]. H+ diffusion, no gene assigned. MetaNetX MNXR100765.
- hypoxanthine [extracellular] <-> hypoxanthine [cytoplasm]. hypoxanthine transport, no gene assigned. MetaNetX MNXR100749.
- indol-3-ylacetaldehyde [cytoplasm] <-> indol-3-ylacetaldehyde [extracellular]. indole-3-acetaldehyde transport, no gene assigned. MetaNetX MNXR100791.
- inosine [extracellular] -> inosine [cytoplasm]. inosine transport, no gene assigned. MetaNetX MNXR100849.
- isoamylol [cytoplasm] <-> isoamylol [extracellular]. isoamyl alcohol transport, no gene assigned. MetaNetX MNXR100775.
- isobutanol [cytoplasm] <-> isobutanol [extracellular]. isobutyl alcohol transport, no gene assigned. MetaNetX MNXR100780.
- L-arabinitol [extracellular] <-> L-arabinitol [cytoplasm]. L-arabinitol transport, no gene assigned. MetaNetX MNXR95190.
- L-homoserine [extracellular] <-> L-homoserine [cytoplasm]. L-homoserine transport, no gene assigned. MetaNetX MNXR100678.
- (S)-malate [extracellular] <-> (S)-malate [cytoplasm]. L-malate transport, no gene assigned. MetaNetX MNXR101367.
- (S)-malate [extracellular] + 2-oxoglutarate [cytoplasm] <-> (S)-malate [cytoplasm] + 2-oxoglutarate [extracellular]. alpha-ketoglutarate/malate transporter, no gene assigned. MetaNetX MNXR95659.
- 2-oxoglutarate [extracellular] <-> 2-oxoglutarate [cytoplasm]. 2-oxoglutarate transport, no gene assigned. MetaNetX MNXR95663.
- NMN [extracellular] -> NMN [cytoplasm]. NMN transport, no gene assigned. MetaNetX MNXR101972.
- oxygen [extracellular] <-> oxygen [cytoplasm]. O2 transport, no gene assigned. MetaNetX MNXR102090.
- oxaloacetate [cytoplasm] <-> oxaloacetate [extracellular]. oxaloacetate transport, no gene assigned. MetaNetX MNXR102100.
- adenosine 3',5'-bismonophosphate [extracellular] <-> adenosine 3',5'-bismonophosphate [cytoplasm]. PAP uniport, no gene assigned. MetaNetX MNXR102382.
- phenylacetaldehyde [cytoplasm] <-> phenylacetaldehyde [extracellular]. phenylacetaldehyde transport, no gene assigned. MetaNetX MNXR102312.
- succinate [extracellular] <-> succinate [cytoplasm]. succinate transport, no gene assigned. MetaNetX MNXR104619.
- thymidine [extracellular] <-> thymidine [cytoplasm]. thymidine transport, no gene assigned. MetaNetX MNXR104821.
- tryptophol [cytoplasm] <-> tryptophol [extracellular]. tryptophol transport, no gene assigned. MetaNetX MNXR100834.
- 9H-xanthine [extracellular] <-> 9H-xanthine [cytoplasm]. xanthine transport, no gene assigned. MetaNetX MNXR105226.
- xanthosine [extracellular] -> xanthosine [cytoplasm]. xanthosine transport, no gene assigned. MetaNetX MNXR105247.
- 14-demethyllanosterol [extracellular] <-> 14-demethyllanosterol [cytoplasm]. 14-demethyllanosterol transport, no gene assigned. MetaNetX MNXR137169.
- ergosta-5,7,22,24(28)-tetraen-3beta-ol [extracellular] <-> ergosta-5,7,22,24(28)-tetraen-3beta-ol [cytoplasm]. ergosta-5,7,22,24(28)-tetraen-3beta-ol transport, no gene assigned. MetaNetX MNXR97951.
- octanoate [extracellular] <-> octanoate [cytoplasm]. octanoate (n-C8:0) transport, no gene assigned. MetaNetX MNXR99126.
- decanoate [extracellular] <-> decanoate [cytoplasm]. decanoate (n-C10:0) transport, no gene assigned. MetaNetX MNXR135772.
- glycerol 2-phosphate(2-) [extracellular] <-> glycerol 2-phosphate(2-) [cytoplasm]. glycerol 2-phosphate(2-) transport, no gene assigned. MetaNetX MNXR100319. added after the Biolog update (PR #149); bigg:GLYC2Ptex;glycerol 2-phosphate(2-)_P Source | MetaNetX ID curated (PR #220)
- H+ [extracellular] + O-phospho-L-threonine [extracellular] <-> H+ [cytoplasm] + O-phospho-L-threonine [cytoplasm]. L-Threonine phosphate transport in via proton symport, no gene assigned. MetaNetX MNXR136678. added after the Biolog update (PR #149); seed:rxn11407;O-phospho-L-threonine_P Source
- H+ [extracellular] + guanosine 2'-monophosphate [extracellular] <-> H+ [cytoplasm] + guanosine 2'-monophosphate [cytoplasm]. Guanosine transport via proton symport, no gene assigned. added after the Biolog update (PR #149); guanosine 2'-monophosphate_P Source
- H+ [extracellular] + 3'-GMP [extracellular] <-> H+ [cytoplasm] + 3'-GMP [cytoplasm]. Guanosine transport via proton symport(for 3'-GMP), no gene assigned. added after the Biolog update (PR #149); 3'-GMP_P Source
- H+ [extracellular] + 2-phosphoglycolate [extracellular] <-> H+ [cytoplasm] + 2-phosphoglycolate [cytoplasm]. 2-Phosphoglycolate transport in/out via proton symport, no gene assigned. MetaNetX MNXR94822. added after the Biolog update (PR #149); seed:rxn05473;2-phosphoglycolate_P Source
- cysteamine S-phosphate [extracellular] <-> cysteamine S-phosphate [cytoplasm]. cysteamine S-phosphate transport via proton symport, no gene assigned. added after the Biolog update (PR #149); cysteamine S-phosphate_P Source
- H+ [extracellular] + 2-aminobutanoate [extracellular] <-> H+ [cytoplasm] + 2-aminobutanoate [cytoplasm]. 2-aminobutyrate transport, no gene assigned. added after the Biolog update (PR #149); 2-aminobutanoate_N Source
- H+ [extracellular] + uridine 2'-phosphate [extracellular] <-> H+ [cytoplasm] + uridine 2'-phosphate [cytoplasm]. Uridine 2'-phosphate transport in via proton symport, no gene assigned. MetaNetX MNXR136675. added after the Biolog update (PR #149); seed:rxn11403;uridine 2'-phosphate_P Source
- H+ [extracellular] + 3'-UMP [extracellular] <-> H+ [cytoplasm] + 3'-UMP [cytoplasm]. 3'-UMP transport in via proton symport, no gene assigned. MetaNetX MNXR94982. added after the Biolog update (PR #149); seed:rxn05480;3'-UMP_P Source
- H+ [extracellular] + N-phosphocreatine [extracellular] <-> H+ [cytoplasm] + N-phosphocreatine [cytoplasm]. N-phosphocreatine transport, no gene assigned. added after the Biolog update (PR #149); N-phosphocreatine_P Source
- H+ [extracellular] + creatinine [extracellular] <-> H+ [cytoplasm] + creatinine [cytoplasm]. creatinine transport, no gene assigned. added after the Biolog update (PR #149); N-phosphocreatine_P Source
- H+ [extracellular] + N(omega)-phospho-L-arginine [extracellular] <-> H+ [cytoplasm] + N(omega)-phospho-L-arginine [cytoplasm]. L-arginine phosphate transport in/out via proton symport, no gene assigned. MetaNetX MNXR95947. added after the Biolog update (PR #149); seed:rxn05502;N(omega)-phospho-L-arginine_P Source
- H+ [extracellular] + triphosphate [extracellular] <-> H+ [cytoplasm] + triphosphate [cytoplasm]. Tripolyphosphate transport in via proton symport, no gene assigned. MetaNetX MNXR135003. added after the Biolog update (PR #149); seed:rxn05717;triphosphate_P Source
- H+ [extracellular] + cytidine 2'-phosphate [extracellular] <-> H+ [cytoplasm] + cytidine 2'-phosphate [cytoplasm]. Cytidine- 2'- Monophosphate transport in via proton symport, no gene assigned. MetaNetX MNXR135010. added after the Biolog update (PR #149); seed:rxn05724;cytidine 2'-phosphate_P Source
- H+ [extracellular] + 2',3'-cyclic UMP [extracellular] <-> H+ [cytoplasm] + 2',3'-cyclic UMP [cytoplasm]. 2',3'-Cyclic UMP transport in via proton symport, no gene assigned. MetaNetX MNXR136674. added after the Biolog update (PR #149); seed:rxn11402;2',3'-cyclic UMP_P Source
- H+ [extracellular] + 3-sulfino-L-alanine [extracellular] <-> H+ [cytoplasm] + 3-sulfino-L-alanine [cytoplasm]. 3-Sulfino-L-alanine transport via proton antiport, no gene assigned. MetaNetX MNXR137086. added after the Biolog update (PR #149); seed:rxn12567;3-sulfino-L-alanine_S Source
- 3'-AMP [extracellular] <-> 3'-AMP [cytoplasm]. 3AMP transport via diffusion (extracellular to periplasm), no gene assigned. MetaNetX MNXR94857. added after the Biolog update (PR #149); seed:rxn07973;3'-AMP_P Source
- H+ [extracellular] + 6-O-alpha-D-glucopyranosyl-D-fructofuranose [extracellular] <-> H+ [cytoplasm] + 6-O-alpha-D-glucopyranosyl-D-fructofuranose [cytoplasm]. Palatinose transport in via proton symport, no gene assigned. MetaNetX MNXR102339. added after the Biolog update (PR #149); seed:rxn05629;6-O-alpha-D-glucopyranosyl-D-fructofuranose_C Source
- H+ [extracellular] + N-acetyl-L-cysteine [extracellular] <-> H+ [cytoplasm] + N-acetyl-L-cysteine [cytoplasm]. Acetylcysteine transport via proton symport, no gene assigned. MetaNetX MNXR137052. added after the Biolog update (PR #149); seed:rxn12528;N-acetyl-L-cysteine_S Source
- tetrathionate [extracellular] <-> tetrathionate [cytoplasm]. etrathionate transport via diffusion, no gene assigned. MetaNetX MNXR104796. added after the Biolog update (PR #149); bigg:TETtex;tetrathionate_S Source
- H+ [extracellular] + 5-dehydro-D-gluconate [extracellular] <-> H+ [cytoplasm] + 5-dehydro-D-gluconate [cytoplasm]. 5-Dehydro-D-gluconate transport via proton symport, no gene assigned. MetaNetX MNXR95066. added after the Biolog update (PR #149); rhea:28819;5-dehydro-D-gluconate_C Source
- H+ [extracellular] + 2',3'-cyclic CMP [extracellular] <-> H+ [cytoplasm] + 2',3'-cyclic CMP [cytoplasm]. 2',3'-Cyclic CMP transport in via proton symport, no gene assigned. MetaNetX MNXR136673. added after the Biolog update (PR #149); seed:rxn11401;2',3'-cyclic CMP_P Source
- methanol [cytoplasm] -> methanol [extracellular]. Methanol diffusion, no gene assigned. MetaNetX MNXR101464. added after the Biolog update (PR #149); rhea:34871;methyl alpha-D-glucopyranoside_C Source
- H+ [extracellular] + methyl alpha-D-glucopyranoside [extracellular] <-> H+ [cytoplasm] + methyl alpha-D-glucopyranoside [cytoplasm]. alpha-Methyl-D-glucoside transport via proton symport, no gene assigned. MetaNetX MNXR144815. added after the Biolog update (PR #149); seed:rxn12524;methyl alpha-D-glucopyranoside_C Source | MetaNetX ID curated (PR #220)
- D-tagatose [extracellular] <-> D-tagatose [cytoplasm]. D-tagatose uptake via diffusion, encoded by HXT15 [YDL245C] or HXT7 [YDR342C] or HXT6 [YDR343C] or HXT3 [YDR345C] or HXT13 [YEL069C] or HXT10 [YFL011W] or HXT4 [YHR092C] or HXT1 [YHR094C] or HXT5 [YHR096C] or HXT8 [YJL214W] or HXT9 [YJL219W] or HXT16 [YJR158W] or HXT2 [YMR011W] or HXT17 [YNR072W] or HXT11 [YOL156W]. MetaNetX MNXR104707. added after the Biolog update (PR #149); D-tagatose_C Source
- glycerol 1-phosphate [extracellular] <-> glycerol 1-phosphate [cytoplasm]. glycerol 1-phosphate transport, no gene assigned. added after the Biolog update (PR #149); glycerol 1-phosphate_P Source
- H+ [extracellular] + O-phosphonatooxy-D-serine(2-) [extracellular] <-> H+ [cytoplasm] + O-phosphonatooxy-D-serine(2-) [cytoplasm]. D-O-Phosphoserine transport in/out via proton symport, no gene assigned. MetaNetX MNXR103244. added after the Biolog update (PR #149); seed:rxn05639;O-phosphonatooxy-D-serine(2-)_P Source
- H+ [extracellular] + L-cysteate [extracellular] <-> H+ [cytoplasm] + L-cysteate [cytoplasm]. L-Cysteate transport via proton symport, no gene assigned. MetaNetX MNXR124424. added after the Biolog update (PR #149); seed:rxn12602;L-cysteate_S Source
- H+ [extracellular] + 2-hydroxyethane-1-sulfonate [extracellular] <-> H+ [cytoplasm] + 2-hydroxyethane-1-sulfonate [cytoplasm]. 2-Hydroxyethanesulfonate transport via proton symport, no gene assigned. MetaNetX MNXR137058. added after the Biolog update (PR #149); seed:rxn12535;2-hydroxyethane-1-sulfonate_S Source
- H+ [extracellular] + 3-oxalomalate(3-) [extracellular] <-> H+ [cytoplasm] + 3-oxalomalate(3-) [cytoplasm]. 3-Oxalomalate transport via proton symport, no gene assigned. MetaNetX MNXR137067. added after the Biolog update (PR #149); seed:rxn12545;3-oxalomalate(3-)_C Source
- H+ [extracellular] + N(alpha)-acetyl-L-methionine [extracellular] <-> H+ [cytoplasm] + N(alpha)-acetyl-L-methionine [cytoplasm]. N-Acetylmethionine transport via proton symport, no gene assigned. MetaNetX MNXR137089. added after the Biolog update (PR #149); seed:rxn12570;N(alpha)-acetyl-L-methionine_S Source
- H+ [extracellular] + O(4)-phospho-L-tyrosine [extracellular] <-> H+ [cytoplasm] + O(4)-phospho-L-tyrosine [cytoplasm]. Phosphotyrosine transport via proton symport, no gene assigned. MetaNetX MNXR137095. added after the Biolog update (PR #149); seed:rxn12580;O(4)-phospho-L-tyrosine_P Source
- thymidine 3'-monophosphate [extracellular] <-> thymidine 3'-monophosphate [cytoplasm]. thymidine 3-monophosphate transport, no gene assigned. added after the Biolog update (PR #149); thymidine 3'-monophosphate_P Source
- thymidine 5'-monophosphate [extracellular] <-> thymidine 5'-monophosphate [cytoplasm]. thymidine 5-monophosphate transport, no gene assigned. added after the Biolog update (PR #149); thymidine 5'-monophosphate_P Source
- 2',3'-cyclic GMP [extracellular] <-> 2',3'-cyclic GMP [cytoplasm]. 23cGMP transport via diffusion (extracellular to periplasm), no gene assigned. MetaNetX MNXR94721. added after the Biolog update (PR #149); seed:rxn07927;2',3'-cyclic GMP_P Source
- H+ [extracellular] + 2-phospho-D-glyceric acid [extracellular] <-> 2-phospho-D-glyceric acid [cytoplasm] + H+ [cytoplasm]. D-Glycerate 2-phosphate transport in/out via proton symport, no gene assigned. MetaNetX MNXR94824. added after the Biolog update (PR #149); seed:rxn05474;2-phospho-D-glyceric acid_P Source
- H+ [extracellular] + 3-phosphonato-D-glycerate(3-) [extracellular] <-> 3-phosphonato-D-glycerate(3-) [cytoplasm] + H+ [cytoplasm]. 3-Phospho-D-glycerate transport in/out via proton symport, no gene assigned. MetaNetX MNXR94973. added after the Biolog update (PR #149); seed:rxn05479;3-phosphonato-D-glycerate(3-)_P Source
- D-glucose 1-phosphate [extracellular] <-> D-glucose 1-phosphate [cytoplasm]. D-glucose 1-phosphate transport via diffusion, no gene assigned. MetaNetX MNXR99849. added after the Biolog update (PR #149); seed:rxn08545;D-glucose 1-phosphate_P Source
- carbamoyl phosphate [extracellular] <-> carbamoyl phosphate [cytoplasm]. carbamoyl phosphate nuclear transport via diffusion, no gene assigned. MetaNetX MNXR96488. added after the Biolog update (PR #149); seed:rxn09823;carbamoyl phosphate_P Source
- H+ [extracellular] + 3-phospho-serine [extracellular] <-> 3-phospho-serine [cytoplasm] + H+ [cytoplasm]. O-Phospho-L-serine transport in via proton symport, no gene assigned. MetaNetX MNXR103245. added after the Biolog update (PR #149); seed:rxn05640;3-phospho-serine_P Source
- H+ [extracellular] + GMP [extracellular] <-> GMP [cytoplasm] + H+ [cytoplasm]. GMP transport via proton symport, no gene assigned. MetaNetX MNXR100385. added after the Biolog update (PR #149); seed:rxn05471;GMP_P Source
- myo-inositol hexakisphosphate [extracellular] <-> myo-inositol hexakisphosphate [cytoplasm]. myo-inositol phosphate transport via diffusion (extracellular to periplasm), no gene assigned. MetaNetX MNXR101585. added after the Biolog update (PR #149); seed:rxn08925;myo-inositol hexakisphosphate_P Source
- D-glucose 6-phosphate [extracellular] <-> D-glucose 6-phosphate [cytoplasm]. D-glucose 6-phosphate transport, no gene assigned. MetaNetX MNXR99915. added after the Biolog update (PR #149); bigg:G6Ptex;D-glucose 6-phosphate_P Source | MetaNetX ID curated (PR #220)
- UMP [extracellular] <-> UMP [cytoplasm]. UMP transport, no gene assigned. MetaNetX MNXR105127. added after the Biolog update (PR #149); rhea:27926;UMP_P Source
- H+ [extracellular] + phosphoenolpyruvate [extracellular] <-> H+ [cytoplasm] + phosphoenolpyruvate [cytoplasm]. Phosphoenolpyruvate transport in via proton symport, no gene assigned. MetaNetX MNXR102493. added after the Biolog update (PR #149); seed:rxn05630;phosphoenolpyruvate_P Source
- D-mannose 6-phosphate [extracellular] <-> D-mannose 6-phosphate [cytoplasm]. Mannose 6-phosphate transport via diffusion (extracellular to periplasm), no gene assigned. MetaNetX MNXR101385. added after the Biolog update (PR #149); seed:rxn08880;D-mannose 6-phosphate_P Source
- H+ [extracellular] + O-phosphoethanolamine [extracellular] <-> H+ [cytoplasm] + O-phosphoethanolamine [cytoplasm]. O-Phosphoryl-Ethanolamine transport in via proton symport, encoded by DNF2 [YDR093W]. MetaNetX MNXR135002. added after the Biolog update (PR #149); seed:rxn05716;O-phosphoethanolamine_P Source
- H+ [extracellular] + 6-phospho-D-gluconate [extracellular] <-> 6-phospho-D-gluconate [cytoplasm] + H+ [cytoplasm]. 6-Phospho-D-gluconate transport in/out via proton symport, no gene assigned. MetaNetX MNXR95102. added after the Biolog update (PR #149); seed:rxn05482;6-phospho-D-gluconate_P Source
- H+ [extracellular] + D-mannose 1-phosphate [extracellular] <-> D-mannose 1-phosphate [cytoplasm] + H+ [cytoplasm]. MAN1P transport in/out via proton symport, no gene assigned. MetaNetX MNXR101377. added after the Biolog update (PR #149); seed:rxn05609;D-mannose 1-phosphate_P Source
- 2 H+ [extracellular] + diphosphate [extracellular] <-> diphosphate [cytoplasm] + 2 H+ [cytoplasm]. Pyrophosphate transport in via proton symport, no gene assigned. MetaNetX MNXR136667. added after the Biolog update (PR #149); seed:rxn11395;diphosphate_P Source
- choline phosphate [extracellular] <-> choline phosphate [cytoplasm]. Choline phosphate intracellular transport, no gene assigned. MetaNetX MNXR96703. added after the Biolog update (PR #149); choline phosphate_P Source
- thiosulfate [extracellular] <-> thiosulfate [cytoplasm]. thiosulfate transport, no gene assigned. MetaNetX MNXR104966. added after the Biolog update (PR #149); rhea:32807;thiosulfate_S Source
- H+ [extracellular] + AMP [extracellular] <-> AMP [cytoplasm] + H+ [cytoplasm]. AMP transport in/out via proton symport, no gene assigned. MetaNetX MNXR95831. added after the Biolog update (PR #149); seed:rxn05497;AMP_P Source
- 2',3'-cyclic AMP [extracellular] <-> 2',3'-cyclic AMP [cytoplasm]. 23cAMP transport via diffusion (extracellular to periplasm), no gene assigned. MetaNetX MNXR94718. added after the Biolog update (PR #149); seed:rxn07925;2',3'-cyclic AMP_P Source
- H+ [extracellular] + adenosine 2'-phosphate [extracellular] <-> adenosine 2'-phosphate [cytoplasm] + H+ [cytoplasm]. Adenosine- 2'-Monophosphate transport in via proton symport, no gene assigned. MetaNetX MNXR135007. added after the Biolog update (PR #149); seed:rxn05721;CMP_P Source
- H+ [extracellular] + CMP [extracellular] <-> CMP [cytoplasm] + H+ [cytoplasm]. CMP transport in/out via proton symport, no gene assigned. MetaNetX MNXR96805. added after the Biolog update (PR #149); seed:rxn05525;CMP_P Source
- D-Glucosamine [extracellular] <-> D-Glucosamine [cytoplasm]. D-glucosamine transport via diffusion (extracellular to periplasm), no gene assigned. MetaNetX MNXR100035. added after the Biolog update (PR #149); seed:rxn08593;D-Glucosamine_C Source
- glycerone [extracellular] <-> glycerone [cytoplasm]. Dihydroxyacetone transport via facilitated diffusion, no gene assigned. MetaNetX MNXR97367. added after the Biolog update (PR #149); seed:rxn05532;glycerone_C Source
- N-acetyl-L-glutamate [extracellular] <-> N-acetyl-L-glutamate [cytoplasm]. N-acetyl-L-glutamate transport, no gene assigned. added after the Biolog update (PR #149); N-acetyl-L-glutamate_N Source
- H+ [extracellular] + lipoamide [extracellular] <-> H+ [cytoplasm] + lipoamide [cytoplasm]. Lipoamide transport via proton symport, no gene assigned. MetaNetX MNXR137094. added after the Biolog update (PR #149); seed:rxn12577;lipoamide_S Source
- L-Methionine S-oxide [extracellular] <-> L-Methionine S-oxide [cytoplasm]. L-methionine S-oxide transport via diffusion (extracellular), no gene assigned. MetaNetX MNXR101483. added after the Biolog update (PR #149); seed:rxn08915;L-Methionine S-oxide_S Source
- H+ [extracellular] + cysteamine [extracellular] <-> H+ [cytoplasm] + cysteamine [cytoplasm]. Cysteamine transport via proton antiport, no gene assigned. MetaNetX MNXR137130. added after the Biolog update (PR #149); seed:rxn12622;cysteamine S-phosphate_P Source
- H+ [extracellular] + Ca(2+) [extracellular] <-> H+ [cytoplasm] + Ca(2+) [cytoplasm]. Ca(2+) transport, encoded by SMF1 [YOL122C]. MetaNetX MNXR96437. added for BiomassUpdate (PR #174)
- chloride [extracellular] <-> chloride [cytoplasm]. chloride transport, encoded by BOR1 [YNL275W]. MetaNetX MNXR96797. added for BiomassUpdate (PR #174)
- H+ [extracellular] + Cu2(+) [extracellular] <-> H+ [cytoplasm] + Cu2(+) [cytoplasm]. Cu2(+) transport, encoded by SMF1 [YOL122C]. MetaNetX MNXR126350. added for BiomassUpdate (PR #174)
- H+ [extracellular] + Mn(2+) [extracellular] <-> H+ [cytoplasm] + Mn(2+) [cytoplasm]. Mn(2+) transport, encoded by ALR1 [YOL130W]. MetaNetX MNXR101669. added for BiomassUpdate (PR #174)
- H+ [extracellular] + Zn(2+) [extracellular] <-> H+ [cytoplasm] + Zn(2+) [cytoplasm]. Zn(2+) transport, encoded by ZRT1 [YGL255W] or ZRT2 [YLR130C]. MetaNetX MNXR105278. added for BiomassUpdate (PR #174)
- H+ [extracellular] + Mg(2+) [extracellular] <-> H+ [cytoplasm] + Mg(2+) [cytoplasm]. Mg(2+) transport, encoded by HIP1 [YGR191W] or ALR1 [YOL130W]. MetaNetX MNXR101553. added for BiomassUpdate (PR #174)
- ethyl hexanoate [cytoplasm] <-> ethyl hexanoate [extracellular]. ethyl hexanoate transport, no gene assigned. added for FA ester pathways (PR #190)
- ethyl octanoate [cytoplasm] <-> ethyl octanoate [extracellular]. ethyl octanoate transport, no gene assigned. added for FA ester pathways (PR #190)
- ethyl butanoate [cytoplasm] <-> ethyl butanoate [extracellular]. ethyl butanoate transport, no gene assigned. added for FA ester pathways (PR #190)
- hexyl acetate [cytoplasm] -> hexyl acetate [extracellular]. hexyl acetate transport, no gene assigned. added for FA ester pathways (PR #190)
- ethyl decanoate [cytoplasm] -> ethyl decanoate [extracellular]. ethyl decanoate transport, no gene assigned. added for FA ester pathways (PR #190)
- propanal [cytoplasm] <-> propanal [extracellular]. propanal transport, cytosol, no gene assigned. added for FA ester pathways (PR #190)
- propanol [cytoplasm] <-> propanol [extracellular]. 1-propyl alcohol transport, cytosol, no gene assigned. added for FA ester pathways (PR #190)
- methional [cytoplasm] <-> methional [extracellular]. methional transport, cytosol, no gene assigned. added for FA ester pathways (PR #190)
- methionol [cytoplasm] <-> methionol [extracellular]. methionol transport, cytosol, no gene assigned. added for FA ester pathways (PR #190)
- (4-hydroxyphenyl)acetaldehyde [cytoplasm] <-> (4-hydroxyphenyl)acetaldehyde [extracellular]. (4-hydroxyphenyl)acetaldehyde transport, cytosol, no gene assigned. added for FA ester pathways (PR #190)
- tyrosol [cytoplasm] <-> tyrosol [extracellular]. tyrosol transport, cytosol, no gene assigned. added for FA ester pathways (PR #190)
- tyrosyl acetate [cytoplasm] -> tyrosyl acetate [extracellular]. tyrosyl acetate transport, no gene assigned. added for FA ester pathways (PR #190)
- methionyl acetate [cytoplasm] -> methionyl acetate [extracellular]. methionyl acetate transport, no gene assigned. added for FA ester pathways (PR #190)
- propyl acetate [cytoplasm] -> propyl acetate [extracellular]. propyl acetate transport, no gene assigned. added for FA ester pathways (PR #190)
- ethyl (2S)-lactate [cytoplasm] <-> ethyl (2S)-lactate [extracellular]. ethyl-(2S)-lactate transport, no gene assigned. Volatile esters and polyphosphate curation (PR #337)
- ethyl (2R)-lactate [cytoplasm] <-> ethyl (2R)-lactate [extracellular]. ethyl-(2R)-lactate transport, no gene assigned. Volatile esters and polyphosphate curation (PR #337)
- diethyl succinate [cytoplasm] <-> diethyl succinate [extracellular]. diethyl-succinate transport, no gene assigned. Volatile esters and polyphosphate curation (PR #337)
- monoethyl succinate [cytoplasm] <-> monoethyl succinate [extracellular]. monoethyl-succinate transport, no gene assigned. Volatile esters and polyphosphate curation (PR #337)
- ethyl benzoate [cytoplasm] <-> ethyl benzoate [extracellular]. ethyl-benzoate transport, no gene assigned. Volatile esters and polyphosphate curation (PR #337)
- ethyl pyruvate [cytoplasm] <-> ethyl pyruvate [extracellular]. ethyl-pyruvate transport, no gene assigned. Volatile esters and polyphosphate curation (PR #337)
- benzyl acetate [cytoplasm] <-> benzyl acetate [extracellular]. benzyl-acetate transport, no gene assigned. Volatile esters and polyphosphate curation (PR #337)
- ethyl isobutyrate [cytoplasm] <-> ethyl isobutyrate [extracellular]. ethyl-isobutyrate transport, no gene assigned. Volatile esters and polyphosphate curation (PR #337)
- ethyl 2-methylbutyrate [cytoplasm] <-> ethyl 2-methylbutyrate [extracellular]. ethyl-2-methylbutyrate transport, no gene assigned. Volatile esters and polyphosphate curation (PR #337)

Subsystem: Transport [c, e]